One subsystem of AGORA2 Staphylococcus aureus subsp aureus Mu50, a genome-scale metabolic model of Staphylococcus aureus subsp aureus Mu50, version 2.01: 23 reactions and 14 genes.

- 2 ATP + L-glutamine + H2O + Bicarbonate => 2 ADP + Carbamoyl phosphate + L-glutamate + 2 H+ + phosphate in the cytosol. Carbamoyl-Phosphate Synthase (Glutamine-Hydrolysing) (EC 6.3.5.5), encoded by 158878.14.1235_4.peg or 158878.14.1236_1.peg.
- L-aspartate + Carbamoyl phosphate => N-Carbamoyl-L-aspartate + H+ + phosphate in the cytosol. aspartate carbamoyltransferase (EC 2.1.3.2), encoded by 158878.14.1233_5.peg.
- (S)-dihydroorotate + H2O <=> N-Carbamoyl-L-aspartate + H+ in the cytosol. Dihydroorotase (EC 3.5.2.3), encoded by 158878.14.1234_6.peg.
- ATP + L-glutamine + H2O + UTP => ADP + CTP + L-glutamate + 2 H+ + phosphate in the cytosol. CTP Synthase (Glutamine) (EC 6.3.4.2), encoded by 158878.14.2201_19.peg.
- (S)-dihydroorotate + Ubiquinone-8 => Orotate + Ubiquinol-8 in the cytosol. dihydoorotic acid dehydrogenase (quinone8) (EC 1.3.5.2), encoded by 158878.14.2683_12.peg.
- Orotate + 5-Phospho-alpha-D-ribose 1-diphosphate => Orotidine 5-phosphate + Diphosphate in the cytosol. Orotidine-5-phosphate pyrophosphate phosphoribosyltransferase (EC 2.4.2.10), encoded by 158878.14.1238_13.peg.
- H+ + Orotidine 5-phosphate => CO2 + UMP in the cytosol. Orotidine-5-Phosphate Decarboxylase (EC 4.1.1.23), encoded by 158878.14.1237_14.peg.
- (S)-dihydroorotate + Menaquinone 8 => Menaquinol 8 + Orotate in the cytosol. dihydroorotic acid (menaquinone-8) (EC 1.3.5.2), encoded by 158878.14.2683_12.peg.
- ATP + Uridine => ADP + H+ + UMP in the cytosol. Uridine Kinase (ATP:Uridine) (EC 2.7.1.213, 2.7.1.48), encoded by SAV_RS08660.
- Cytidine + dCTP => CMP + dCDP + H+ in the cytosol. cytidine kinase (dCTP:Cytidine) (EC 2.7.1.48), encoded by SAV_RS08660.
- Cytidine + dUTP => CMP + dUDP + H+ in the cytosol. cytidine kinase (dUTP:Cytidine) (EC 2.7.1.48), encoded by SAV_RS08660.
- Cytidine + dATP => CMP + dADP + H+ in the cytosol. cytidine kinase (dATP:Cytidine) (EC 2.7.1.48), encoded by SAV_RS08660.
- Cytidine + dGTP => CMP + dGDP + H+ in the cytosol. cytidine kinase (dGTP:Cytidine) (EC 2.7.1.48), encoded by SAV_RS08660.
- Cytidine + dTTP => CMP + dTDP + H+ in the cytosol. cytidine kinase (dTTP:Cytidine) (EC 2.7.1.48), encoded by SAV_RS08660.
- GTP + Uridine => GDP + H+ + UMP in the cytosol. uridine kinase (GTP:Uridine) (EC 2.7.1.48), encoded by SAV_RS08660.
- ITP(3-) + Uridine => H+ + IDP(3-) + UMP in the cytosol. uridine kinase (ITP:Uridine) (EC 2.7.1.48), encoded by SAV_RS08660.
- Uridine + UTP => H+ + UDP + UMP in the cytosol. uridine kinase (UTP:Uridine) (EC 2.7.1.48), encoded by SAV_RS08660.
- dCTP + Uridine => dCDP + H+ + UMP in the cytosol. uridine kinase (dCTP:Uridine) (EC 2.7.1.48), encoded by SAV_RS08660.
- dUTP + Uridine => dUDP + H+ + UMP in the cytosol. uridine kinase (dUTP:Uridine) (EC 2.7.1.48), encoded by SAV_RS08660.
- dATP + Uridine => dADP + H+ + UMP in the cytosol. uridine kinase (dATP:Uridine) (EC 2.7.1.48), encoded by SAV_RS08660.
- dGTP + Uridine => dGDP + H+ + UMP in the cytosol. uridine kinase (dGTP:Uridine) (EC 2.7.1.48), encoded by SAV_RS08660.
- dTTP + Uridine => dTDP + H+ + UMP in the cytosol. uridine kinase (dTTP:Uridine) (EC 2.7.1.48), encoded by SAV_RS08660.
- alpha-D-Ribose 5-phosphate + uracil <=> H2O + Pseudouridine 5-phosphate in the cytosol. yUMP synthetase (EC 4.2.1.70), encoded by (SAV_RS12120 and SAV_RS06850) or (unknown gene and SAV_RS08055 and SAV_RS09425 and unknown genes and SAV_RS06460).

Genes: 158878.14.1233_5.peg, 158878.14.1235_4.peg, 158878.14.1236_1.peg, 158878.14.2201_19.peg, 158878.14.2683_12.peg, 158878.14.1234_6.peg, 158878.14.1237_14.peg, 158878.14.1238_13.peg, SAV_RS08660, SAV_RS12120, SAV_RS06850, SAV_RS08055, SAV_RS09425, SAV_RS06460

Subsystem: Pyrimidine synthesis